MetaCyc:L-ornithine biosynthesis I in an organism or community that the file does not name
Subsystem of Model Exported from COBRA Toolbox (emilpaulitz/PCM), a genome-scale metabolic model of an organism or community that the file does not name. It holds 5 reactions and 6 genes.

- H2O, water + N-Acetylornithine -> Acetate + L-Ornithine + H+, proton in the chloroplast. N2-acetyl-L-ornithine amidohydrolase (EC 3.5.1.14, 3.5.1.16), no gene assigned. Rhea 15941, 15942; KEGG R00669; MetaNetX MNXR95377. Evidence and GPR from Uniprot or BRENDA
- alpha-Ketoglutarate, 2-Oxoglutarate + H+, proton + N-Acetylornithine <-> Glutamate + N-Acetyl-L-glutamate 5-semialdehyde in the chloroplast. N2-Acetyl-L-ornithine:2-oxoglutarate aminotransferase (EC 2.6.1.11), encoded by ATTul_0_1G72830. Rhea 18049, 18050; KEGG R02283; MetaNetX MNXR95388.
- [FA0705] CoA 2:0 [Acetyl coenzyme A] + Glutamate + H+, proton <-> CoA + N-Acetyl-L-glutamate in the chloroplast. acetyl-CoA:L-glutamate N-acetyltransferase (EC 2.3.1.1), encoded by At2g22910 or At2g37500 or At4g37670. Rhea 24292, 24293; KEGG R00259; MetaNetX MNXR190531.
- Adenosine 5-triphosphate + H+, proton + N-Acetyl-L-glutamate <-> Adenosine 5-diphosphate + N-Acetyl-L-glutamate 5-phosphate in the chloroplast. ATP:N-acetyl-L-glutamate 5-phosphotransferase (EC 2.7.2.8), encoded by ATTul_0_3G52370. Rhea 14629, 14630; KEGG R02649; MetaNetX MNXR95256.
- NADP+ + Orthophosphate + H+, proton + N-Acetyl-L-glutamate 5-semialdehyde <-> NADPH + N-Acetyl-L-glutamate 5-phosphate in the chloroplast. N-acetyl-L-glutamate-5-semialdehyde:NADP+ 5-oxidoreductase (phosphrylating) (EC 1.2.1.38), encoded by ATTul_0_2G19950. Rhea 21588, 21589; KEGG R03443; MetaNetX MNXR95530.